Path2Models BMID000000141601: Peptidoglycan biosynthesis
Organism: Fluviicola taffensis (strain DSM 16823 / RW262 / RW262)
14 reactions and 22 genes.
The model assigns no subsystems; reactions are grouped by the KEGG pathway of their KEGG reaction, so a group may be only a fragment of its pathway. Arrows are two-way because the pipeline did not curate directions.

- H(+) + UDP-N-acetylmuramoyl-L-alanyl-D-glutamyl-6-carboxy-L-lysyl-D-alanyl-D-alanine + ADP + phosphate <=> UDP-N-acetylmuramoyl-L-alanyl-D-gamma-glutamyl-meso-2,6-diaminoheptanedioate(4-) + ATP + D-alanyl-D-alanine in the intracellular. UDP-N-acetylmuramoyl-L-alanyl-D-glutamyl-meso-2,6-diaminoheptanedioate:D-alanyl-D-alanine ligase(ADP-forming) (EC 6.3.2.10, 6.3.2.15), encoded by Fluta_2547 or MetaCyc_GHMH_2589_MONOMER.
- H(+) + D-alanyl-D-alanine + ADP + phosphate <=> 2 D-alanine zwitterion + ATP in the intracellular. D-alanine:D-alanine ligase (ADP-forming) (EC 6.3.2.4), encoded by Fluta_2095 or MetaCyc_GHMH_2122_MONOMER.
- H(+) + ADP + UDP-N-acetyl-alpha-D-muramoyl-L-alanyl-gamma-D-glutamyl-L-lysyl-D-alanyl-D-alanine + phosphate <=> ATP + D-alanyl-D-alanine + UDP-N-acetylmuramoyl-L-alanyl-D-gamma-glutamyl-L-lysine(3-) in the intracellular. UDP-N-acetylmuramoyl-L-alanyl-D-glutamyl-L-lysine:alanyl-D-alanine ligase (ADP-forming) (EC 6.3.2.10), encoded by Fluta_2547.
- H(+) + UDP-N-acetylmuramoyl-L-alanyl-D-gamma-glutamyl-meso-2,6-diaminoheptanedioate(4-) + ADP + phosphate <=> ATP + meso-2,6-diaminopimelic acid dizwitterion + UDP-N-acetylmuramoyl-L-alanyl-D-glutamate(4-) in the intracellular. UDP-N-acetylmuramoyl-L-alanyl-D-glutamate:(L)-meso-2,6-diaminoheptanedioate gamma-ligase (ADP-forming) (EC 6.3.2.13), encoded by Fluta_2209 or MetaCyc_GHMH_2241_MONOMER.
- H(+) + ADP + phosphate + UDP-N-acetylmuramoyl-L-alanyl-D-glutamate(4-) <=> UDP-N-acetylmuramoyl-L-alaninate(3-) + ATP + D-glutamate in the intracellular. UDP-N-acetylmuramoyl-L-alanine:D-glutamate ligase(ADP-forming) (EC 6.3.2.9), encoded by Fluta_2212 or MetaCyc_GHMH_2244_MONOMER.
- H(+) + UDP-N-acetylmuramoyl-L-alaninate(3-) + ADP + phosphate <=> ATP + L-alanine zwitterion + UDP-N-acetyl-alpha-D-muramate in the intracellular. UDP-N-acetylmuramate:L-alanine ligase (ADP-forming) (EC 6.3.2.8), encoded by Fluta_2216 or MetaCyc_GHMH_2248_MONOMER or MetaCyc_GHMH_3683_MONOMER.
- H(+) + NADH(2-) + UDP-N-acetyl-3-O-(1-carboxylatovinyl)-alpha-D-glucosamine <=> UDP-N-acetyl-alpha-D-muramate + NAD(+) in the intracellular. UDP-N-acetylmuramate:NADP+ oxidoreductase (EC 1.1.1.158), encoded by Fluta_2513.
- H(+) + UDP-N-acetyl-3-O-(1-carboxylatovinyl)-alpha-D-glucosamine + NADPH <=> NADP(+) + UDP-N-acetyl-alpha-D-muramate in the intracellular. UDP-N-acetylmuramate:NADP+ oxidoreductase (EC 1.1.1.158), encoded by Fluta_2513 or MetaCyc_GHMH_2554_MONOMER.
- H2O + Undecaprenyl diphosphate <=> H(+) + ditrans,octacis-undecaprenyl phosphate + phosphate in the intracellular. undecaprenyl-diphosphate phosphohydrolase (EC 3.6.1.27), encoded by Fluta_0925 or MetaCyc_GHMH_942_MONOMER.
- undecaprenyldiphosphonato-N-acetylmuramoyl-L-alanyl-D-gamma-glutamyl-L-lysyl-D-alanyl-D-alanine + UMP(2-) <=> UDP-N-acetyl-alpha-D-muramoyl-L-alanyl-gamma-D-glutamyl-L-lysyl-D-alanyl-D-alanine + ditrans,octacis-undecaprenyl phosphate in the intracellular. UDPMurAc(oyl-L-Ala-D-gamma-Glu-L-Lys-D-Ala-D-Ala):undecaprenyl-phosphate phospho-N-acetylmuramoyl-pentapeptide-transferase (EC 2.7.8.13), encoded by Fluta_2211.
- UDP-N-acetylmuramoyl-L-alanyl-D-glutamyl-6-carboxy-L-lysyl-D-alanyl-D-alanine + ditrans,octacis-undecaprenyl phosphate <=> N-acetylmuramoyl-L-alanyl-D-glutamyl-meso-2,6-diaminopimelyl-D-alanyl-D-alanine-diphosphoundecaprenol + UMP(2-) in the intracellular. UDP-N-acetylmuramoyl-L-alanyl-gamma-D-glutamyl-meso-2,6-diaminopimeloyl-D-alanyl-D-alanine:undecaprenyl-phosphate phospho-N-acetylmuramoyl-pentapeptide-transferase (EC 2.7.8.13), encoded by Fluta_2211 or MetaCyc_GHMH_2243_MONOMER.
- H(+) + N-acetylmuramoyl-L-alanyl-D-glutamyl-meso-2,6-diaminopimelyl-D-alanyl-D-alanine-diphosphoundecaprenyl-N-acetylglucosamine + UDP <=> N-acetylmuramoyl-L-alanyl-D-glutamyl-meso-2,6-diaminopimelyl-D-alanyl-D-alanine-diphosphoundecaprenol + UDP-N-acetyl-alpha-D-glucosamine(2-) in the intracellular. UDP-N-acetyl-D-glucosamine:undecaprenyl-diphospho-N-acetylmuramoyl-L-alanyl-gamma-D-glutamyl-meso-2,6-diaminopimeloyl-D-alanyl-D-alanine 4-beta-N-acetylglucosaminlytransferase (EC 2.4.1.227), encoded by Fluta_2215 or MetaCyc_GHMH_2247_MONOMER.
- UDP-N-acetyl-alpha-D-glucosamine(2-) + phosphoenolpyruvate <=> UDP-N-acetyl-3-O-(1-carboxylatovinyl)-alpha-D-glucosamine + phosphate in the intracellular. Phosphoenolpyruvate:UDP-N-acetyl-D-glucosamine 1-carboxyvinyl-transferase (EC 2.5.1.7), encoded by Fluta_0051 or MetaCyc_GHMH_397_MONOMER or MetaCyc_GHMH_51_MONOMER.
- H(+) + undecaprenyldiphosphonato-N-acetyl-(N-acetylglucosaminyl)muramoyl-L-alanyl-gamma-D-glutamyl-L-lysyl-D-alanyl-D-alanine + UDP <=> undecaprenyldiphosphonato-N-acetylmuramoyl-L-alanyl-D-gamma-glutamyl-L-lysyl-D-alanyl-D-alanine + UDP-N-acetyl-alpha-D-glucosamine(2-) in the intracellular. UDP-N-acetyl-D-glucosamine:N-acetyl-alpha-D-muramyl(oyl-L-Ala-gamma-D-Glu-L-Lys-D-Ala-D-Ala)-diphosphoundecaprenol 4-beta-N-acetylglucosaminlytransferase (EC 2.4.1.227), encoded by Fluta_2215 or MetaCyc_GHMH_2247_MONOMER.

Genes: Fluta_2547, MetaCyc_GHMH_2589_MONOMER, Fluta_2209, MetaCyc_GHMH_2241_MONOMER, Fluta_2216, MetaCyc_GHMH_2248_MONOMER, MetaCyc_GHMH_3683_MONOMER, Fluta_2212, MetaCyc_GHMH_2244_MONOMER, Fluta_2095, MetaCyc_GHMH_2122_MONOMER, Fluta_0051, MetaCyc_GHMH_397_MONOMER, MetaCyc_GHMH_51_MONOMER, Fluta_2513, MetaCyc_GHMH_2554_MONOMER, Fluta_0925, MetaCyc_GHMH_942_MONOMER, Fluta_2215, MetaCyc_GHMH_2247_MONOMER, Fluta_2211, MetaCyc_GHMH_2243_MONOMER